O-Antigen nucleotide sugar biosynthesis - Vibrio sp. MA40-2
KEGG pathway via00541
Organism: Vibrio sp. MA40-2
Genes are placed on KEGG's reference pathway by orthology. The organism may not use every step.
Only part of this genome's gene assignments is listed here.
Class: Metabolism > Glycan biosynthesis and metabolism

[CMP-KDO biosynthesis, ribulose-5P => CMP-KDO (module M00063, partly present)]
1. D-Ribulose 5-phosphate <=> D-Arabinose 5-phosphate. Reaction R01530.
2. D-Arabinose 5-phosphate => 3-Deoxy-D-manno-octulosonate 8-phosphate. Reaction R03254.
3. 3-Deoxy-D-manno-octulosonate 8-phosphate => 3-Deoxy-D-manno-octulosonate. 3-Deoxy-D-manno-octulosonate 8-phosphate + H2O <=> 3-Deoxy-D-manno-octulosonate + Orthophosphate (R03350, EC 3.1.3.45). Catalysed by 3-deoxy-D-manno-octulosonate 8-phosphate phosphatase (KDO 8-P phosphatase): kdsC (ACLKML_13600).
4. 3-Deoxy-D-manno-octulosonate => CMP-3-deoxy-D-manno-octulosonate. CTP + 3-Deoxy-D-manno-octulosonate <=> Diphosphate + CMP-3-deoxy-D-manno-octulosonate (R03351, EC 2.7.7.38). Catalysed by 3-deoxy-manno-octulosonate cytidylyltransferase (CMP-KDO synthetase): kdsB (ACLKML_19995).

[Further reactions]
- Sedoheptulose 7-phosphate <=> D-glycero-beta-D-manno-Heptose 7-phosphate (R05645, EC 5.3.1.28). Catalysed by D-sedoheptulose 7-phosphate isomerase: lpcA (ACLKML_08415).
- Sedoheptulose 7-phosphate <=> D-glycero-alpha-D-manno-Heptose 7-phosphate (R09769, EC 5.3.1.28). Catalysed by D-sedoheptulose 7-phosphate isomerase: lpcA.
- GDP-mannose => GDP-4-dehydro-6-deoxy-D-mannose. GDP-mannose <=> GDP-4-dehydro-6-deoxy-D-mannose + H2O (R00888, EC 4.2.1.47). Catalysed by GDPmannose 4,6-dehydratase: gmd (ACLKML_11125).
- N-Acetyl-alpha-D-glucosamine 1-phosphate => UDP-N-acetyl-alpha-D-glucosamine. UTP + N-Acetyl-alpha-D-glucosamine 1-phosphate <=> Diphosphate + UDP-N-acetyl-alpha-D-glucosamine (R00416, EC 2.7.7.23). Catalysed by bifunctional UDP-N-acetylglucosamine pyrophosphorylase / glucosamine-1-phosphate N-acetyltransferase: glmU (ACLKML_12030).
